iZ_1308 (pascalaldo/bigg_models_data): Oxidative Phosphorylation
Organism: an organism or community that the file does not name
48 reactions and 87 genes.
The model file names no subsystems; reactions are grouped by the subsystem or pathway that their identifiers have in BiGG, VMH, KEGG or MetaCyc, so a group may be only a fragment of its pathway.

reaction | equation | compartment | EC | gene rule | PMID
ATPS4rpp: ATP synthase (four protons for one ATP) (periplasm) | ADP [cytosol] + 4 H+ [periplasm] + Phosphate [cytosol] ⇌ ATP [cytosol] + H2O [cytosol] + 3 H+ [cytosol] | several | 3.6.3.14 | ((Z5234 and Z5235 and Z5236) and (Z5229 and Z5230 and Z5231 and Z5232 and Z5233) and Z5238) or ((Z5234 and Z5235 and Z5236) and (Z5229 and Z5230 and Z5231 and Z5232 and Z5233)) | -
CRNBTCT: gamma-butyrobetainyl-CoA: carnitine CoA transferase | gamma-butyrobetainyl-CoA + L-Carnitine ⇌ L-Carnitinyl-CoA + gamma-butyrobetaine | cytosol | 2.8.3.21 | Z0044 | -
CRNCAR: carnitine-CoA racemase | L-Carnitinyl-CoA ⇌ D-carnitinyl-CoA | cytosol | 5.1.1 | Z0042 | -
CRNCBCT: crotonobetainyl-CoA: carnitine CoA transferase | L-Carnitine + crotonobetainyl-CoA ⇌ L-Carnitinyl-CoA + crotonobetaine | cytosol | 2.8.3.21 | Z0044 | -
CRNCDH: Carnityl-CoA dehydratse | L-Carnitinyl-CoA ⇌ crotonobetainyl-CoA + H2O | cytosol | 4.2.1.149 | Z0042 | -
CTBTCAL2: Crotonobetaine-CoA Ligase | ATP + Coenzyme A + crotonobetaine → ADP + crotonobetainyl-CoA + Phosphate | cytosol | - | Z0043 | -
CRNCAL2: Carnitine-CoA Ligase | ATP + Coenzyme A + L-Carnitine → ADP + L-Carnitinyl-CoA + Phosphate | cytosol | - | Z0043 | -
CRNDCAL2: D-Carnitine-CoA Ligase | ATP + Coenzyme A + D-Carnitine → ADP + D-carnitinyl-CoA + Phosphate | cytosol | - | Z0043 | -
CYTBDpp: cytochrome oxidase bd (ubiquinol-8: 2 protons) (periplasm) | 2 H+ [cytosol] + 0.5 O2 [cytosol] + Ubiquinol-8 [cytosol] → H2O [cytosol] + 2 H+ [periplasm] + Ubiquinone-8 [cytosol] | several | - | (Z1395 and Z1396) or (Z0900 and Z0901) | -
CYTBO3_4pp: cytochrome oxidase bo3 (ubiquinol-8: 4 protons) (periplasm) | 4 H+ [cytosol] + 0.5 O2 [cytosol] + Ubiquinol-8 [cytosol] → H2O [cytosol] + 4 H+ [periplasm] + Ubiquinone-8 [cytosol] | several | - | Z0532 and Z0533 and Z0534 and Z0535 | -
FDH4pp: formate dehydrogenase (quinone-8) (periplasm) | Formate [periplasm] + 2 H+ [cytosol] + Ubiquinone-8 [cytosol] → CO2 [periplasm] + H+ [periplasm] + Ubiquinol-8 [cytosol] | several | - | (Z5434 and Z5435 and Z2236) or (Z2236 and Z2235 and Z2234) | -
G3PD5: glycerol-3-phosphate dehydrogenase (ubiquinone-8) | Glycerol 3-phosphate + Ubiquinone-8 → Dihydroxyacetone phosphate + Ubiquinol-8 | cytosol | - | (Z3499 and Z3500 and Z3501) or Z4786 | -
GLCDpp: Glucose dehydrogenase (ubiquinone-8 as acceptor) (periplasm) | D-Glucose [periplasm] + H2O [periplasm] + Ubiquinone-8 [cytosol] → D-Gluconate [periplasm] + H+ [periplasm] + Ubiquinol-8 [cytosol] | several | - | Z0134 or Z1063 | -
HYD1pp: hydrogenase (ubiquinone-8: 2 protons) (periplasm) | H2 [cytosol] + 2 H+ [cytosol] + Ubiquinone-8 [cytosol] → 2 H+ [periplasm] + Ubiquinol-8 [cytosol] | several | - | (Z1389 and Z1390 and Z1391) or (Z4348 and Z4349 and Z4350 and Z4351) or (Z4027 and Z4028 and Z3747 and Z4030 and Z4031 and Z4032) | -
LDH_D2: D-lactate dehydrogenase | D-Lactate + Ubiquinone-8 → Pyruvate + Ubiquinol-8 | cytosol | - | Z3382 | -
POX: pyruvate oxidase | H2O + Pyruvate + Ubiquinone-8 → Acetate + CO2 + Ubiquinol-8 | cytosol | - | Z1105 | -
NADH16pp: NADH dehydrogenase (ubiquinone-8 & 3 protons) (periplasm) | 4 H+ [cytosol] + Nicotinamide adenine dinucleotide - reduced [cytosol] + Ubiquinone-8 [cytosol] → 3 H+ [periplasm] + Nicotinamide adenine dinucleotide [cytosol] + Ubiquinol-8 [cytosol] | several | 1.6.5.3 | Z3534 and Z3536 and Z3537 and Z3538 and Z3539 and Z3540 and Z3541 and Z3542 and Z3543 and Z3544 and Z3545 and Z3546 and Z3547 | -
NADH5: NADH dehydrogenase (ubiquinone-8 ) | H+ + Nicotinamide adenine dinucleotide - reduced + Ubiquinone-8 → Nicotinamide adenine dinucleotide + Ubiquinol-8 | cytosol | - | Z1748 | -
NADPHQR2: NADPH Quinone Reductase (Ubiquinone-8) | H+ + Nicotinamide adenine dinucleotide phosphate - reduced + Ubiquinone-8 → Nicotinamide adenine dinucleotide phosphate + Ubiquinol-8 | cytosol | - | Z4379 | -
NADTRHD: NAD transhydrogenase | Nicotinamide adenine dinucleotide + Nicotinamide adenine dinucleotide phosphate - reduced → Nicotinamide adenine dinucleotide - reduced + Nicotinamide adenine dinucleotide phosphate | cytosol | 1.6.1.1, 1.6.1.2, 1.6.1.3 | Z5521 or (Z2597 and Z2600) | -
NO3R1pp: Nitrate reductase (Ubiquinol-8) (periplasm) | 2 H+ [cytosol] + Nitrate [cytosol] + Ubiquinol-8 [cytosol] → H2O [cytosol] + 2 H+ [periplasm] + Nitrite [cytosol] + Ubiquinone-8 [cytosol] | several | - | (Z2247 and Z2246 and Z2002 and Z2001) or (Z2001 and Z2002 and Z2003 and Z2004) | -
NTRIR2x: nitrite Reductase (NADH) | 5 H+ + 3 Nicotinamide adenine dinucleotide - reduced + Nitrite → 2 H2O + 3 Nicotinamide adenine dinucleotide + Ammonium | cytosol | 1.7.1.15, 1.7.1.4 | Z4726 and Z4727 | -
QMO2: quinol monooxygenase (Ubiquinol-8) | 2 O2 + Ubiquinol-8 → 2 H+ + 2 Superoxide anion + Ubiquinone-8 | cytosol | - | Z4380 | -
SUCDi: succinate dehydrogenase (irreversible) | Ubiquinone-8 + Succinate → Fumarate + Ubiquinol-8 | cytosol | - | Z0875 and Z0876 and Z0877 and Z0878 | -
THD2pp: NAD(P) transhydrogenase (periplasm) | 2 H+ [periplasm] + Nicotinamide adenine dinucleotide - reduced [cytosol] + Nicotinamide adenine dinucleotide phosphate [cytosol] → 2 H+ [cytosol] + Nicotinamide adenine dinucleotide [cytosol] + Nicotinamide adenine dinucleotide phosphate - reduced [cytosol] | several | 1.6.1.1 | Z2597 and Z2600 | -
TRDR: thioredoxin reductase (NADPH) | H+ + Nicotinamide adenine dinucleotide phosphate - reduced + Oxidized thioredoxin → Nicotinamide adenine dinucleotide phosphate + Reduced thioredoxin | cytosol | 1.6.4.5, 1.8.1.9 | (Z5291 and Z1232) or (Z1232 and Z3867) | -
CYTBD2pp: cytochrome oxidase bd (menaquinol-8: 2 protons) (periplasm) | 2 H+ [cytosol] + Menaquinol 8 [cytosol] + 0.5 O2 [cytosol] → H2O [cytosol] + 2 H+ [periplasm] + Menaquinone 8 [cytosol] | several | - | Z1395 and Z1396 | -
FDH5pp: Formate Dehydrogenase (menaquinone-8) (periplasm) | Formate [periplasm] + 2 H+ [cytosol] + Menaquinone 8 [cytosol] → CO2 [periplasm] + H+ [periplasm] + Menaquinol 8 [cytosol] | several | - | (Z2236 and Z2235 and Z2234) or (Z5434 and Z5435 and Z2236) | -
DMSOR1: Dimethyl sulfoxide reductase (Menaquinol 8) | Dimethyl sulfoxide + Menaquinol 8 → Dimethyl sulfide + H2O + Menaquinone 8 | cytosol | - | Z1240 and Z1241 and Z1242 | -
G3PD6: glycerol-3-phosphate dehydrogenase (menaquinone-8) | Glycerol 3-phosphate + Menaquinone 8 → Dihydroxyacetone phosphate + Menaquinol 8 | cytosol | - | Z3499 and Z3500 and Z3501 | -
DMSOR1pp: Dimethyl sulfoxide reductase (Menaquinol 8) (periplasm) | Dimethyl sulfoxide [periplasm] + Menaquinol 8 [cytosol] → Dimethyl sulfide [periplasm] + H2O [periplasm] + Menaquinone 8 [cytosol] | several | - | Z2925 and Z2926 | -
HYD2pp: Hydrogenase (menaquinone8: 2 protons) (periplasm) | H2 [cytosol] + 2 H+ [cytosol] + Menaquinone 8 [cytosol] → 2 H+ [periplasm] + Menaquinol 8 [cytosol] | several | - | (Z1389 and Z1390 and Z1391) or (Z4348 and Z4349 and Z4350 and Z4351) | -
NO3R2pp: Nitrate reductase (Menaquinol-8) (periplasm) | 2 H+ [cytosol] + Menaquinol 8 [cytosol] + Nitrate [cytosol] → H2O [cytosol] + 2 H+ [periplasm] + Menaquinone 8 [cytosol] + Nitrite [cytosol] | several | - | (Z2247 and Z2246 and Z2002 and Z2001) or (Z2001 and Z2002 and Z2003 and Z2004) | -
NADH10: NADH dehydrogenase (menaquinone-8 & 0 protons) | H+ + Menaquinone 8 + Nicotinamide adenine dinucleotide - reduced → Menaquinol 8 + Nicotinamide adenine dinucleotide | cytosol | - | Z1748 | -
QMO3: quinol monooxygenase (menaquinol 8) | Menaquinol 8 + 2 O2 → 2 H+ + Menaquinone 8 + 2 Superoxide anion | cytosol | - | Z4380 | -
NADH17pp: NADH dehydrogenase (menaquinone-8 & 3 protons) (periplasm) | 4 H+ [cytosol] + Menaquinone 8 [cytosol] + Nicotinamide adenine dinucleotide - reduced [cytosol] → 3 H+ [periplasm] + Menaquinol 8 [cytosol] + Nicotinamide adenine dinucleotide [cytosol] | several | 1.6.5.3 | Z3534 and Z3536 and Z3537 and Z3538 and Z3539 and Z3540 and Z3541 and Z3542 and Z3543 and Z3544 and Z3545 and Z3546 and Z3547 | -
TMAOR1: Trimethylamine N-oxide reductase (menaquinol 8) | H+ + Menaquinol 8 + Trimethylamine N-oxide → H2O + Menaquinone 8 + trimethylamine | cytosol | - | Z1240 and Z1241 and Z1242 | -
NADPHQR3: NADPH Quinone Reductase (Menaquinone-8) | H+ + Menaquinone 8 + Nicotinamide adenine dinucleotide phosphate - reduced → Menaquinol 8 + Nicotinamide adenine dinucleotide phosphate | cytosol | - | Z4379 | -
TMAOR1pp: Trimethylamine N-oxide reductase (menaquinol 8) (periplasm) | H+ [periplasm] + Menaquinol 8 [cytosol] + Trimethylamine N-oxide [periplasm] → H2O [periplasm] + Menaquinone 8 [cytosol] + trimethylamine [periplasm] | several | - | (Z1414 and Z1415) or (Z2925 and Z2926) | -
DMSOR2: Dimethyl sulfoxide reductase (Demethylmenaquinol 8) | 2-Demethylmenaquinol 8 + Dimethyl sulfoxide → 2-Demethylmenaquinone 8 + Dimethyl sulfide + H2O | cytosol | - | Z1240 and Z1241 and Z1242 | -
G3PD7: glycerol-3-phosphate dehydrogenase (demethylmenaquinone-8) | 2-Demethylmenaquinone 8 + Glycerol 3-phosphate → 2-Demethylmenaquinol 8 + Dihydroxyacetone phosphate | cytosol | 1.1.99.5 | Z3499 and Z3500 and Z3501 | -
DMSOR2pp: Dimethyl sulfoxide reductase (Demethylmenaquinol 8) (periplasm) | 2-Demethylmenaquinol 8 [cytosol] + Dimethyl sulfoxide [periplasm] → 2-Demethylmenaquinone 8 [cytosol] + Dimethyl sulfide [periplasm] + H2O [periplasm] | several | - | Z2925 and Z2926 | -
HYD3pp: Hydrogenase (Demethylmenaquinone-8: 2 protons) (periplasm) | 2-Demethylmenaquinone 8 [cytosol] + H2 [cytosol] + 2 H+ [cytosol] → 2-Demethylmenaquinol 8 [cytosol] + 2 H+ [periplasm] | several | 1.18.99.1 | (Z1389 and Z1390 and Z1391) or (Z4348 and Z4349 and Z4350 and Z4351) | -
TMAOR2: Trimethylamine N-oxide reductase (demethylmenaquinol 8) | 2-Demethylmenaquinol 8 + H+ + Trimethylamine N-oxide → 2-Demethylmenaquinone 8 + H2O + trimethylamine | cytosol | - | Z1240 and Z1241 and Z1242 | -
NADH18pp: NADH dehydrogenase (demethylmenaquinone-8 & 3 protons) (periplasm) | 2-Demethylmenaquinone 8 [cytosol] + 4 H+ [cytosol] + Nicotinamide adenine dinucleotide - reduced [cytosol] → 2-Demethylmenaquinol 8 [cytosol] + 3 H+ [periplasm] + Nicotinamide adenine dinucleotide [cytosol] | several | 1.6.5.3 | Z3534 and Z3536 and Z3537 and Z3538 and Z3539 and Z3540 and Z3541 and Z3542 and Z3543 and Z3544 and Z3545 and Z3546 and Z3547 | -
TMAOR2pp: Trimethylamine N-oxide reductase (demethylmenaquinol 8) (periplasm) | 2-Demethylmenaquinol 8 [cytosol] + H+ [periplasm] + Trimethylamine N-oxide [periplasm] → 2-Demethylmenaquinone 8 [cytosol] + H2O [periplasm] + trimethylamine [periplasm] | several | - | (Z1414 and Z1415) or (Z2925 and Z2926) | -
NADH9: NADH dehydrogenase (demethylmenaquinone-8 & 0 protons) | 2-Demethylmenaquinone 8 + H+ + Nicotinamide adenine dinucleotide - reduced → 2-Demethylmenaquinol 8 + Nicotinamide adenine dinucleotide | cytosol | - | Z1748 | -
NADPHQR4: NADPH Quinone Reductase (2-Demethylmenaquinone-8) | 2-Demethylmenaquinone 8 + H+ + Nicotinamide adenine dinucleotide phosphate - reduced → 2-Demethylmenaquinol 8 + Nicotinamide adenine dinucleotide phosphate | cytosol | - | Z4379 | -